Other Amino Acid Metabolism in Yarrowia lipolytica CLIB122
Subsystem of Kavšček2015 - Genome-scale metabolic model of Yarrowia lipolytica (iMK735) (27410/group-assingment-team-10), a genome-scale metabolic model of Yarrowia lipolytica CLIB122. It holds 14 reactions and 17 genes.

1. Aminobutyraldehyde dehydrogenase mitochondrial, EC 1.2.1.19
   4 Aminobutanal + H2O + NAD+ => 4 Aminobutanoate + 2 H + Nicotinamide adenine dinucleotide reduced  (mitochondria)
   Genes: YALI0C03025g

2. N acetylputrescine oxygen oxireductase deaminating, EC 1.4.3.4
   N Acetylputrescine + H2O + O2 => Hydrogen peroxide + N4 Acetylaminobutanal + Ammonium  (cytosol)

3. N4 AcetylaminobutanalNAD oxidoreductase, EC 1.2.1.3
   H2O + N4 Acetylaminobutanal + NAD+ => 4 Acetamidobutanoate + 2 H + Nicotinamide adenine dinucleotide reduced  (cytosol)
   Genes: YALI0B01298g and YALI0C03025g and YALI0E00264g and YALI0F23793g

4. 4 acetamidobutyrate deacetylase, EC 3.5.1.63
   4 Acetamidobutanoate + H2O => 4 Aminobutanoate + Acetate  (cytosol)

5. glycylpeptide N tetradecanoyltransferase, EC 2.3.1.97
   Glycylpeptide + Tetradecanoyl CoA n C140CoA => CoA + N Tetradecanoylglycylpeptide  (cytosol)
   Genes: YALI0E01078g

6. lactaldehyde dehydrogenase mitochondrial, EC 1.2.1.21
   H2O + L Lactaldehyde + NAD+ <=> 2 H + L Lactate + Nicotinamide adenine dinucleotide reduced  (mitochondria)
   Genes: YALI0C03025g

7. nitrilase, EC 3.5.5.1
   alpha Aminopropiononitrile + 2 H2O => L Alanine + Ammonium  (cytosol)
   Genes: YALI0B07359g or YALI0F29139g

8. g glutamyltransferase, EC 2.3.2.2
   L Alanine + Reduced glutathione => Cys Gly + 5 L Glutamyl L alanine  (cytosol)
   Genes: YALI0C11363g and YALI0C20669g

9. nitrilase, EC 3.5.5.1
   gamma Amino gamma cyanobutanoate + 2 H2O => L Glutamate + Ammonium  (cytosol)
   Genes: YALI0B07359g or YALI0F29139g

10. gamma glutamylcysteine synthetase, EC 6.3.2.2
   ATP + L Cysteine + L Glutamate => ADP + gamma L Glutamyl L cysteine + H + Phosphate  (cytosol)
   Genes: YALI0E30129g

11. glutathione synthetase, EC 6.3.2.3
   ATP + gamma L Glutamyl L cysteine + Glycine => ADP + Reduced glutathione + H + Phosphate  (cytosol)
   Genes: YALI0C17831g

12. glutathione peridoxase, EC 1.11.1.9
   2 Reduced glutathione + Hydrogen peroxide <=> Oxidized glutathione + 2 H2O  (cytosol)
   Genes: YALI0E02310g

13. glutathione oxidoreductase, EC 1.8.1.7
   Oxidized glutathione + H + Nicotinamide adenine dinucleotide phosphate reduced => 2 Reduced glutathione + NADP+  (cytosol)
   Genes: YALI0E18029g

14. Peptide alpha N acetyltransferase, EC 2.3.1.88
   Acetyl CoA + peptide => Nalpha Acetylpeptide + CoA + H  (cytosol)
   Genes: YALI0B05742g or YALI0C11539g or YALI0D13860g or YALI0F12221g

Genes: YALI0C03025g, YALI0E01078g, YALI0E30129g, YALI0E18029g, YALI0E02310g, YALI0C17831g, YALI0C11363g, YALI0C20669g, YALI0B01298g, YALI0E00264g, YALI0F23793g, YALI0B07359g, YALI0F29139g, YALI0B05742g, YALI0C11539g, YALI0D13860g, YALI0F12221g